GLY transport in Acinetobacter baumannii strain 1100841.3
Subsystem of iCN718 strain model 1100841.3, a genome-scale metabolic model of Acinetobacter baumannii strain 1100841.3. It holds 3 reactions.

reaction | equation | compartment | EC | gene rule | PMID
Glycine transport via ABC system | ATP C10H12N5O13P3 [cytosol] + Glycine [extracellular space] + H2O [cytosol] -> ADP C10H12N5O10P2 [cytosol] + Glycine [cytosol] + H+ [cytosol] + Phosphate [cytosol] | several | - | - | -
Glycine reversible transport via proton symport | Glycine [extracellular space] + H+ [extracellular space] -> Glycine [cytosol] + H+ [cytosol] | several | - | - | -
Glycine transport via sodium symport | Glycine [extracellular space] + Sodium [extracellular space] -> Glycine [cytosol] + Sodium [cytosol] | several | - | - | -